One subsystem of 378_genome (pavan-kumar-s/community_modelling), a genome-scale metabolic model of an organism or community that the file does not name: 34 reactions and 8 genes.

- D-fructose-1-phosphate ⇌ Glycerone-phosphate + D-Glyceraldehyde in the cytosol. D-Fructose 1-phosphate D-glyceraldehyde-3-phosphate-lyase (EC 4.1.2.13, 4.1.2.7), encoded by NODE_1_1330671_1331717 or NODE_2_41565_40525.
- D-fructose-1,6-bisphosphate ⇌ Glycerone-phosphate + Glyceraldehyde3-phosphate in the cytosol. D-fructose-1,6-bisphosphate D-glyceraldehyde-3-phosphate-lyase (glycerone-phosphate-forming) (EC 4.1.2.13, 4.1.2.7), encoded by NODE_1_1330671_1331717 or NODE_2_41565_40525.
- Sedoheptulose 1,7-bisphosphate ⇌ Glycerone-phosphate + D-Erythrose4-phosphate in the cytosol. Sedoheptulose 1,7-bisphosphate D-glyceraldehyde-3-phosphate-lyase (EC 4.1.2.13, 4.1.2.7), encoded by NODE_1_1330671_1331717 or NODE_2_41565_40525.
- 1,6-di-O-phosphonato-beta-D-fructofuranose ⇌ Glycerone-phosphate + Glyceraldehyde3-phosphate in the cytosol. beta-D-fructose-1,6-bisphosphate D-glyceraldehyde-3-phosphate-lyase (glycerone-phosphate-forming) (EC 4.1.2.13, 4.1.2.7), encoded by NODE_1_1330671_1331717 or NODE_2_41565_40525.
- D-fructose-6-phosphate + Glyceraldehyde3-phosphate ⇌ D-Xylulose5-phosphate + D-Erythrose4-phosphate in the cytosol. D-Fructose 6-phosphate:D-glyceraldehyde-3-phosphate glycolaldehyde transferase (EC 2.2.1.1), encoded by NODE_1_163673_161649.
- D-Ribulose5-phosphate ⇌ D-Xylulose5-phosphate in the cytosol. D-Ribulose-5-phosphate 3-epimerase (EC 5.1.3.1), encoded by NODE_1_123172_123804.
- Glyceraldehyde3-phosphate + Sedoheptulose7-phosphate ⇌ ribose-5-phosphate + D-Xylulose5-phosphate in the cytosol. Sedoheptulose-7-phosphate:D-glyceraldehyde-3-phosphate glycolaldehyde transferase (EC 2.2.1.1), encoded by NODE_1_163673_161649.
- ribose-5-phosphate ⇌ D-Ribulose5-phosphate in the cytosol. D-ribose-5-phosphate aldose-ketose-isomerase (EC 5.3.1.6), no gene assigned.
- alpha-D-Ribose 5-phosphate ⇌ D-Ribulose5-phosphate in the cytosol. D-ribose-5-phosphate aldose-ketose-isomerase (EC 5.3.1.6), no gene assigned.
- ribose-5-phosphate + Aminofructose 6-phosphate ⇌ Sedoheptulose7-phosphate + Iminoerythrose 4-phosphate in the cytosol. sedoheptulose-7-phosphate:D-glyceraldehyde-3-phosphate glycolaldehydetransferase (EC 2.2.1.1), encoded by NODE_1_163673_161649.
- Glyceraldehyde3-phosphate + Sedoheptulose7-phosphate ⇌ D-fructose-6-phosphate + D-Erythrose4-phosphate in the cytosol. sedoheptulose-7-phosphate:D-glyceraldehyde-3-phosphate glyceronetransferase (EC 2.2.1.2), encoded by NODE_2_716381_715734.
- ATP + D-fructose-6-phosphate → H+ + ADP + D-fructose-1,6-bisphosphate in the cytosol. ATP:D-fructose-6-phosphate 1-phosphotransferase (EC 2.7.1.11), encoded by NODE_2_537455_536445 or NODE_2_38647_37733 or NODE_3_300168_299251.
- CTP + D-fructose-6-phosphate → H+ + CDP + D-fructose-1,6-bisphosphate in the cytosol. CTP:D-fructose-6-phosphate 1-phosphotransferase (EC 2.7.1.11), encoded by NODE_2_537455_536445 or NODE_2_38647_37733 or NODE_3_300168_299251.
- UTP + D-fructose-6-phosphate → H+ + UDP + D-fructose-1,6-bisphosphate in the cytosol. UTP:D-fructose-6-phosphate 1-phosphotransferase (EC 2.7.1.11), encoded by NODE_2_537455_536445 or NODE_2_38647_37733 or NODE_3_300168_299251.
- ITP + D-fructose-6-phosphate → H+ + IDP + D-fructose-1,6-bisphosphate in the cytosol. ITP:D-fructose-6-phosphate 1-phosphotransferase (EC 2.7.1.11), encoded by NODE_2_537455_536445 or NODE_2_38647_37733 or NODE_3_300168_299251.
- Glyceraldehyde3-phosphate + 6-O-phosphonato-beta-D-fructofuranose ⇌ D-Xylulose5-phosphate + D-Erythrose4-phosphate in the cytosol. beta-D-Fructose 6-phosphate:D-glyceraldehyde-3-phosphate glycolaldehyde transferase (EC 2.2.1.1), encoded by NODE_1_163673_161649.
- TPP + D-Xylulose5-phosphate ⇌ Glyceraldehyde3-phosphate + 2-(1,2-Dihydroxyethyl)-TPP in the cytosol. D-xylulose-5-phosphate:thiamin diphosphate glycolaldehydetransferase (EC 2.2.1.3), encoded by NODE_1_163673_161649.
- Glyceraldehyde3-phosphate + Sedoheptulose7-phosphate ⇌ D-Xylulose5-phosphate + alpha-D-Ribose 5-phosphate in the cytosol. Sedoheptulose-7-phosphate:D-glyceraldehyde-3-phosphate glycolaldehyde transferase (EC 2.2.1.1), encoded by NODE_1_163673_161649.
- Aminofructose 6-phosphate + alpha-D-Ribose 5-phosphate ⇌ Sedoheptulose7-phosphate + Iminoerythrose 4-phosphate in the cytosol. sedoheptulose-7-phosphate:D-glyceraldehyde-3-phosphate glycolaldehydetransferase (EC 2.2.1.1), encoded by NODE_1_163673_161649.
- ATP + Sedoheptulose7-phosphate → H+ + ADP + Sedoheptulose 1,7-bisphosphate in the cytosol. ATP:Sedoheptulose 7-phosphate 1-phosphotransferase (EC 2.7.1.11), encoded by NODE_2_537455_536445 or NODE_2_38647_37733 or NODE_3_300168_299251.
- CTP + Sedoheptulose7-phosphate → H+ + CDP + Sedoheptulose 1,7-bisphosphate in the cytosol. CTP:Sedoheptulose 7-phosphate 1-phosphotransferase (EC 2.7.1.11), encoded by NODE_2_537455_536445 or NODE_2_38647_37733 or NODE_3_300168_299251.
- UTP + Sedoheptulose7-phosphate → H+ + UDP + Sedoheptulose 1,7-bisphosphate in the cytosol. UTP:Sedoheptulose 7-phosphate 1-phosphotransferase (EC 2.7.1.11), encoded by NODE_2_537455_536445 or NODE_2_38647_37733 or NODE_3_300168_299251.
- ITP + Sedoheptulose7-phosphate → H+ + IDP + Sedoheptulose 1,7-bisphosphate in the cytosol. ITP:Sedoheptulose 7-phosphate 1-phosphotransferase (EC 2.7.1.11), encoded by NODE_2_537455_536445 or NODE_2_38647_37733 or NODE_3_300168_299251.
- TPP + Sedoheptulose7-phosphate ⇌ ribose-5-phosphate + 2-(1,2-Dihydroxyethyl)-TPP in the cytosol. D-Sedoheptulose-7-phosphate:thiamin diphosphate glycolaldehydetransferase (EC 2.2.1.1), encoded by NODE_1_163673_161649.
- TPP + Sedoheptulose7-phosphate ⇌ 2-(1,2-Dihydroxyethyl)-TPP + alpha-D-Ribose 5-phosphate in the cytosol. D-Sedoheptulose-7-phosphate:thiamin diphosphate glycolaldehydetransferase (EC 2.2.1.1), encoded by NODE_1_163673_161649.
- ATP + D-Tagatose 6-phosphate → H+ + ADP + D-Tagatose 1,6-biphosphate in the cytosol. ATP:D-tagatose-6-phosphate 1-phosphotransferase (EC 2.7.1.11), encoded by NODE_2_537455_536445 or NODE_2_38647_37733 or NODE_3_300168_299251.
- CTP + D-Tagatose 6-phosphate → H+ + CDP + D-Tagatose 1,6-biphosphate in the cytosol. CTP:D-Tagatose 6-phosphate 1-phosphotransferase (EC 2.7.1.11), encoded by NODE_2_537455_536445 or NODE_2_38647_37733 or NODE_3_300168_299251.
- UTP + D-Tagatose 6-phosphate → H+ + UDP + D-Tagatose 1,6-biphosphate in the cytosol. UTP:D-Tagatose 6-phosphate 1-phosphotransferase (EC 2.7.1.11), encoded by NODE_2_537455_536445 or NODE_2_38647_37733 or NODE_3_300168_299251.
- ITP + D-Tagatose 6-phosphate → H+ + IDP + D-Tagatose 1,6-biphosphate in the cytosol. ITP:D-Tagatose 6-phosphate 1-phosphotransferase (EC 2.7.1.11), encoded by NODE_2_537455_536445 or NODE_2_38647_37733 or NODE_3_300168_299251.
- CTP + 6-O-phosphonato-beta-D-fructofuranose → H+ + CDP + 1,6-di-O-phosphonato-beta-D-fructofuranose in the cytosol. CTP:D-fructose-6-phosphate 1-phosphotransferase (EC 2.7.1.11), encoded by NODE_2_537455_536445 or NODE_2_38647_37733 or NODE_3_300168_299251.
- UTP + 6-O-phosphonato-beta-D-fructofuranose → H+ + UDP + 1,6-di-O-phosphonato-beta-D-fructofuranose in the cytosol. UTP:D-fructose-6-phosphate 1-phosphotransferase (EC 2.7.1.11), encoded by NODE_2_537455_536445 or NODE_2_38647_37733 or NODE_3_300168_299251.
- ITP + 6-O-phosphonato-beta-D-fructofuranose → H+ + IDP + 1,6-di-O-phosphonato-beta-D-fructofuranose in the cytosol. ITP:D-fructose-6-phosphate 1-phosphotransferase (EC 2.7.1.11), encoded by NODE_2_537455_536445 or NODE_2_38647_37733 or NODE_3_300168_299251.
- ATP + 6-O-phosphonato-beta-D-fructofuranose → H+ + ADP + 1,6-di-O-phosphonato-beta-D-fructofuranose in the cytosol. ATP:D-fructose-6-phosphate 1-phosphotransferase (EC 2.7.1.11), encoded by NODE_2_537455_536445 or NODE_2_38647_37733 or NODE_3_300168_299251.
- L-ribulose-5-phosphate ⇌ L-Xylulose 5-phosphate in the cytosol. Ribulose Phosphate 3 Epimerase (EC 5.1.3.1), encoded by NODE_1_123172_123804.

Genes: NODE_2_537455_536445, NODE_2_38647_37733, NODE_3_300168_299251, NODE_1_163673_161649, NODE_1_1330671_1331717, NODE_2_41565_40525, NODE_1_123172_123804, NODE_2_716381_715734

Subsystem: formaldehyde assimilation II (assimilatory RuMP Cycle)